Nostoc-punctiforme (paromita98/RECONSTRUCTION-OF-GENOME-SCALE-METABOLIC-MODEL): butanol and isobutanol biosynthesis (engineered)
Organism: Nostoc punctiforme
31 reactions and 9 genes.

1. glycine:oxygen oxidoreductase (deaminating) (rxn00269_c0), EC 1.4.3.3, 1.4.3.19
   H2O + O2 + Glycine => H2O2 + Glyoxalate + NH3  (cytosol)
   Genes: NC_010628_1_5099491_5097473

2. butanoyl-CoA:glyoxylate C-butanoyltransferase (thioester-hydrolysing, 1-carboxypropyl-forming) (rxn00876_c0), EC 2.3.3.7, 4.1.3.10
   H2O + Glyoxalate + Butyryl-CoA => H+ + CoA + 3-Ethylmalate  (cytosol)

3. Ethanol:NAD+ oxidoreductase (rxn00543_c0), EC 1.1.1.1
   NAD + Ethanol <=> H+ + NADH + Acetaldehyde  (cytosol)
   Genes: NC_010628_1_7714506_7713340

4. rxn00544 (rxn00544_c0), EC 4.1.1.1
   TPP + Acetaldehyde <=> 2-Hydroxyethyl-ThPP  (cytosol)
   Genes: NC_010628_1_2590894_2592600

5. (2R,3S)-3-methylmalate:NAD+ oxidoreductase (rxn00735_c0), EC 1.1.1.85
   NAD + D-erythro-3-Methylmalate => CO2 + NADH + 2-Oxobutyrate  (cytosol)
   Genes: NC_010628_1_3052029_3052976 or NC_010628_1_3470977_3469916

6. Glycerol:NAD+ oxidoreductase (rxn00763_c0), EC 1.1.1.1
   NAD + Glycerol <=> H+ + NADH + D-Glyceraldehyde  (cytosol)
   Genes: NC_010628_1_2990710_2989949 or NC_010628_1_7714506_7713340

7. Retinol:NAD+ oxidoreductase (rxn01530_c0), EC 1.1.1.1
   NAD + Retinol <=> H+ + NADH + Retinal  (cytosol)
   Genes: NC_010628_1_7714506_7713340

8. Propane-1,3-diol:NAD+ 1-oxidoreductase (rxn01710_c0), EC 1.1.1.1
   H+ + NADH + Propanal <=> NAD + Optal  (cytosol)
   Genes: NC_010628_1_7714506_7713340

9. Phenylethylalcohol:NAD+ oxidoreductase (rxn01902_c0), EC 1.1.1.1
   NAD + 2-phenylethanol <=> H+ + NADH + alpha-Tolualdehyde  (cytosol)
   Genes: NC_010628_1_7714506_7713340

10. (3S)-3-Methyl-2-oxopentanoate carboxy-lyase (rxn02748_c0), EC 4.1.1.72
   H+ + 3MOP => CO2 + 2-Methylbutanal  (cytosol)
   Genes: NC_010628_1_2590897_2592552

11. 4-Hydroxyphenylethanol:NAD+ oxidoreductase (rxn02996_c0), EC 1.1.1.1
   NAD + Tyrosol <=> H+ + NADH + 4-Hydroxyphenylacetaldehyde  (cytosol)
   Genes: NC_010628_1_7714506_7713340

12. 3-Isopropylmalate:NAD+ oxidoreductase (rxn03062_c0), EC 1.1.1.85
   NAD + 3-Isopropylmalate <=> H+ + NADH + 2-isopropyl-3-oxosuccinate  (cytosol)
   Genes: NC_010628_1_3052029_3052976 or NC_010628_1_3470977_3469916

13. rxn03282 (rxn03282_c0), EC 1.1.1.1
   NAD + 5beta-Cholestane-3alpha,7alpha,26-triol <=> H+ + NADH + 3alpha,7alpha-Dihydroxy-5beta-cholestan-26-al  (cytosol)
   Genes: NC_010628_1_7714506_7713340

14. 3,4-Dihydroxyphenylethyleneglycol:NAD+ oxidoreductase (rxn03333_c0), EC 1.1.1.1
   NAD + 3,4-Dihydroxyphenylethyleneglycol <=> H+ + NADH + 3,4-Dihydroxymandelaldehyde  (cytosol)
   Genes: NC_010628_1_7714506_7713340

15. 3-Methylbutanol:NAD(P) oxidoreductase (rxn03955_c0), EC 1.1.1.1
   NAD + Isoamyl alcohol <=> H+ + NADH + 3-Methylbutanal  (cytosol)
   Genes: NC_010628_1_7714506_7713340

16. D-alanine:oxygen oxidoreductase (deaminating) (rxn04092_c0), EC 1.4.3.3, 1.4.3.19
   H2O + O2 + D-Alanine => Pyruvate + H2O2 + NH3  (cytosol)
   Genes: NC_010628_1_5099491_5097473

17. pyruvate:thiamin diphosphate acetaldehydetransferase (decarboxylating) (rxn00011_c0), EC 2.2.1.6, 4.1.3.18
   H+ + Pyruvate + TPP => CO2 + 2-Hydroxyethyl-ThPP  (cytosol)
   Genes: NC_010628_1_2128811_2127060 or NC_010628_1_5748961_5747357 or NC_010628_1_2590894_2592600

18. pyruvate carboxy-lyase (acetaldehyde-forming) (rxn00168_c0), EC 4.1.1.1
   H+ + Pyruvate => CO2 + Acetaldehyde  (cytosol)
   Genes: NC_010628_1_2590894_2592600

19. sarcosine:oxygen oxidoreductase (deaminating) (rxn04093_c0), EC 1.4.3.3, 1.4.3.19
   H2O + O2 + Sarcosine => H2O2 + Glyoxalate + Methanamine  (cytosol)
   Genes: NC_010628_1_5099491_5097473

20. N-ethylglycine:oxygen oxidoreductase (deaminating) (rxn04094_c0), EC 1.4.3.3, 1.4.3.19
   H2O + O2 + N-Ethylglycine => H2O2 + Glyoxalate + Ethylamine  (cytosol)
   Genes: NC_010628_1_5099491_5097473

21. 1-hydroxymethylnaphthalene:NAD+ oxidoreductase (rxn04726_c0), EC 1.1.1.1
   NAD + 1-Naphthalenemethanol <=> H+ + NADH + 1-Naphthaldehyde  (cytosol)
   Genes: NC_010628_1_7714506_7713340

22. (2-naphthyl)methanol:NAD+ oxidoreductase (rxn04736_c0), EC 1.1.1.1
   NAD + (2-Naphthyl)methanol <=> H+ + NADH + 2-Naphthaldehyde  (cytosol)
   Genes: NC_010628_1_7714506_7713340

23. Trichloroethanol:NAD+ oxidoreductase (rxn04908_c0), EC 1.1.1.1
   H+ + NADH + Chloral hydrate => H2O + NAD + Trichloroethanol  (cytosol)
   Genes: NC_010628_1_7714506_7713340

24. 3-isopropylmalate dehydrogenase (rxn11245_c0), EC 1.1.1.85
   NAD + 3-Isopropylmalate => CO2 + NADH + 4MOP  (cytosol)
   Genes: NC_010628_1_3052029_3052976 or NC_010628_1_3470977_3469916

25. 4-Methyl-2-oxopentanoate decarboxylase (rxn13209_c0), EC 4.1.1.1
   H+ + 4MOP => CO2 + 3-Methylbutanal  (cytosol)
   Genes: NC_010628_1_2590894_2592600

26. alcophosphamide:NAD+ oxidoreductase (rxn11809_c0), EC 1.1.1.1
   H+ + NADH + Aldophosphamide <=> NAD + Alcophosphamide  (cytosol)
   Genes: NC_010628_1_7714506_7713340

27. 2-phenyl-1,3-propanediol monocarbamate:NAD+ oxidoreductase (rxn11834_c0), EC 1.1.1.1
   NAD + 2-Phenyl-1,3-propanediol monocarbamate <=> H+ + NADH + 3-Carbamoyl-2-phenylpropionaldehyde  (cytosol)
   Genes: NC_010628_1_7714506_7713340

28. 4-hydroxy-5-phenyltetrahydro-1,3-oxazin-2-one:NAD+ oxidoreductase (rxn11838_c0), EC 1.1.1.1
   NAD + 4-Hydroxy-5-phenyltetrahydro-1,3-oxazin-2-one <=> H+ + NADH + 5-Phenyl-1,3-oxazinane-2,4-dione  (cytosol)
   Genes: NC_010628_1_7714506_7713340

29. trans-3-Chloro-2-propene-1-ol:NAD+ oxidoreductase (rxn14054_c0), EC 1.1.1.1
   NAD + trans-3-Chloro-2-propene-1-ol <=> H+ + NADH + 3-Chloroallyl aldehyde  (cytosol)
   Genes: NC_010628_1_7714506_7713340

30. cis-3-Chloro-2-propene-1-ol:NAD+ oxidoreductase (rxn14089_c0), EC 1.1.1.1
   NAD + cis-3-Chloro-2-propene-1-ol <=> H+ + NADH + cis-3-Chloroallyl aldehyde  (cytosol)
   Genes: NC_010628_1_7714506_7713340

31. glycine oxidase (rxn23045_c0), EC 1.4.3.3, 1.4.3.19
   O2 + Glycine => H+ + H2O2 + Iminoglycine  (cytosol)
   Genes: NC_010628_1_5099491_5097473